AGORA2 Mycobacterium avium subsp paratuberculosis MAP4: Drug metabolism
Organism: Mycobacterium avium subsp paratuberculosis MAP4
6 reactions and 3 genes.
Reactions are grouped by the subsystem they have in other AGORA2 strains.

reaction | equation | compartment | EC | gene rule | PMID
5-aminosalicylic acid acetylation | 5-Aminosalicylic Acid (Mesalamine) + Acetyl-CoA → N-Acetyl-5-Aminosalicylic Acid + CoA | cytoplasm | - | 1199187.3.3462_47.peg | -
Chloramphenicol Microbiota nitroreduction | Chloramphenicol + H+ + NADPH ⇌ H2O + NADP+ + Nitrosochloramphenicol | cytoplasm | - | 1199187.3.3208.peg | -
Clonazepam Microbiota nitroreduction | Clonazepam + 3 H+ + 3 NADPH ⇌ 7-Aminoclonazepam + 2 H2O + 3 NADP+ | cytoplasm | - | 1199187.3.3208.peg | -
Cytidine Deaminase (Gemcitabine) | Gemcitabine + H2O + H+ → 2,2-Difluorodeoxyuridine + Ammonium | cytoplasm | - | 1199187.3.351.peg | -
5-aminosalicylic acid acetylation | Acetyl-CoA + Isoniazid ⇌ N-Acetylisoniazid + CoA | cytoplasm | - | 1199187.3.3462_47.peg | -
Nitrazepam Microbiota nitroreduction | 3 H+ + 3 NADPH + Nitrazepam, Benzalin, Neozepam ⇌ 7-Amino Nitrozepam + 2 H2O + 3 NADP+ | cytoplasm | - | 1199187.3.3208.peg | -

Genes: 1199187.3.3462_47.peg, 1199187.3.3208.peg, 1199187.3.351.peg